# Cardiolipin Biosynthesis CL(a-13:0/i-24:0/i-12:0/i-21:0) (SMP0048922, PW049830)

Organism: Homo sapiens
Category: Disease

## Steps
1. NADH + Dihydroxyacetone phosphate + Hydrogen Ion => NAD + Glycerol 3-phosphate; catalysed by Glycerol-3-phosphate dehydrogenase [NAD(+)], cytoplasmic (GPD1)
2. Anteisotridecanoyl-CoA + Glycerol 3-phosphate => Coenzyme A + LPA(a-13:0/0:0); catalysed by Glycerol-3-phosphate acyltransferase 1, mitochondrial (GPAM)
3. Isotetracosanoyl-CoA + LPA(a-13:0/0:0) => Coenzyme A + PA(a-13:0/i-24:0); catalysed by 1-acyl-sn-glycerol-3-phosphate acyltransferase epsilon (AGPAT5)
4. PA(a-13:0/i-24:0) + Cytidine triphosphate => CDP-DG(a-13:0/i-24:0) + Pyrophosphate; catalysed by Phosphatidate cytidylyltransferase 2 (CDS2); EC 2.7.7.41
5. CDP-DG(a-13:0/i-24:0) + Glycerol 3-phosphate => Cytidine monophosphate + PGP(a-13:0/i-24:0); catalysed by CDP-diacylglycerol--glycerol-3-phosphate 3-phosphatidyltransferase, mitochondrial (PGS1); EC 2.7.8.5
6. Water + PGP(a-13:0/i-24:0) => PG(a-13:0/i-24:0) + Phosphate; catalysed by Phosphatidylglycerophosphatase and protein-tyrosine phosphatase 1 (PTPMT1)
7. CDP-DG(i-12:0/i-21:0) + PG(a-13:0/i-24:0) => Cytidine monophosphate + CL(a-13:0/i-24:0/i-12:0/i-21:0); catalysed by Cardiolipin synthase (CRLS1)

## Linked pathways
Glycolysis via Dihydroxyacetone phosphate

## Proteins
Phosphatidate cytidylyltransferase 2 (CDS2, O95674); Cardiolipin synthase (CRLS1, Q9UJA2); CDP-diacylglycerol--glycerol-3-phosphate 3-phosphatidyltransferase, mitochondrial (PGS1, Q32NB8); Glycerol-3-phosphate acyltransferase 1, mitochondrial (GPAM, Q9HCL2); Glycerol-3-phosphate dehydrogenase [NAD(+)], cytoplasmic (GPD1, P21695); Phosphatidylglycerophosphatase and protein-tyrosine phosphatase 1 (PTPMT1, Q8WUK0); 1-acyl-sn-glycerol-3-phosphate acyltransferase epsilon (AGPAT5, Q9NUQ2)

## Metabolites
Anteisotridecanoyl-CoA; CDP-DG(a-13:0/i-24:0); CDP-DG(i-12:0/i-21:0); CL(a-13:0/i-24:0/i-12:0/i-21:0); Coenzyme A; Cytidine monophosphate; Cytidine triphosphate; Dihydroxyacetone phosphate; Glycerol 3-phosphate; Hydrogen Ion; Isotetracosanoyl-CoA; LPA(a-13:0/0:0); NAD; NADH; PA(a-13:0/i-24:0); PG(a-13:0/i-24:0); PGP(a-13:0/i-24:0); Phosphate; Pyrophosphate; Water

## Description
Cardiolipin (CL) is an important component of the inner mitochondrial membrane where it constitutes about 20% of the total lipid composition. It is essential for the optimal function of numerous enzymes that are involved in mitochondrial energy metabolism. (Wikipedia) Cardiolipin biosynthesis occurs mainly in the mitochondria, but there also exists an alternative synthesis route for CDP-diacylglycerol that takes place in the endoplasmic reticulum. This second route may supplement this pathway. All membrane-localized enzymes are coloured dark green in the image. First, dihydroxyacetone phosphate (or glycerone phosphate) from glycolysis is used by the cytosolic enzyme glycerol-3-phosphate dehydrogenase [NAD(+)] to synthesize sn-glycerol 3-phosphate. Second, the mitochondrial outer membrane enzyme glycerol-3-phosphate acyltransferase esterifies an acyl-group to the sn-1 position of sn-glycerol 3-phosphate to form 1-acyl-sn-glycerol 3-phosphate (lysophosphatidic acid or LPA). Third, the enzyme 1-acyl-sn-glycerol-3-phosphate acyltransferase converts LPA into phosphatidic acid (PA or 1,2-diacyl-sn-glycerol 3-phosphate) by esterifying an acyl-group to the sn-2 position of the glycerol backbone. PA is then transferred to the inner mitochondrial membrane to continue cardiolipin synthesis. Fourth, magnesium-dependent phosphatidate cytidylyltransferase catalyzes the conversion of PA into CDP-diacylglycerol. Fifth, CDP-diacylglycerol--glycerol-3-phosphate 3-phosphatidyltransferase synthesizes phosphatidylglycerophosphate (PGP). Sixth, phosphatidylglycerophosphatase and protein-tyrosine phosphatase dephosphorylates PGP to form phosphatidylglycerol (PG). Last, cardiolipin synthase catalyzes the synthesis of cardiolipin by transferring a phosphatidyl group from a second CDP-diacylglycerol to PG. It requires a divalent metal cation cofactor. Newly synthesized cardiolipins undergo remodeling, a process carried out by the enzyme tafazzin. A mutated tafazzin gene disrupts this post-synthetic remodeling and causes Barth syndrome (BTHS), an X-linked human disease (PMID: 16973164). BTHS patients seem to lack acyl specificity and consequently, many potential cardiolipin species can exist (PMID: 16226238).

## References
PMID 16678169, PMID 21173190, PMID 22409430, PMID 18238778, PMID 16460752, PMID 24549054, PMID 7772607, PMID 14702039, PMID 17974005